AGORA2 Staphylococcus aureus M1248: Squalene and cholesterol synthesis
Organism: Staphylococcus aureus M1248
5 reactions and 5 genes.

1. Hydroxymethylglutaryl CoA synthase, EC 2.3.3.10
   CoA + H+ + Hydroxymethylglutaryl-CoA <=> Acetoacetyl-CoA + Acetyl-CoA + H2O  (cytosol)
   Genes: U7C_RS16385

2. Mevalonate Kinase (ATP) Cytosol
   ATP + (R)-mevalonate => (R)-5-phosphonatomevalonate(3-) + ADP + H+  (cytosol)
   Genes: U7C_RS06665

3. Phosphomevalonate Kinase, Cytosol
   (R)-5-phosphonatomevalonate(3-) + ATP => (R)-5-Diphosphomevalonate + ADP  (cytosol)
   Genes: U7C_RS06675

4. Diphosphomevalonate Decarboxylase, Cytosol
   (R)-5-Diphosphomevalonate + ATP => ADP + CO2 + Isopentenyl diphosphate + phosphate  (cytosol)
   Genes: U7C_RS06670

5. Isopentenyl-Diphosphate D-Isomerase, EC 5.3.3.2
   Isopentenyl diphosphate <=> Dimethylallyl diphosphate  (cytosol)
   Genes: U7C_RS15405